322095.118 (emmamglass/ProbioticsAndWomensHealth): Streptomycin biosynthesis
Organism: Porphyromonas somerae
5 reactions and 8 genes.
The model file names no subsystems; reactions are grouped by the subsystem or pathway that their identifiers have in BiGG, VMH, KEGG or MetaCyc, so a group may be only a fragment of its pathway.
Gene identifiers with a prefix, such as xyl:ET495_09035, appear to be sequence matches in KEGG and can belong to other species.

- TTP + Glucose-1-phosphate <-> dTDPglucose + PPi in the cytosol. Dttp:Alpha-D-Glucose-1-Phosphate Thymidylyltransferase (EC 2.7.7.24), encoded by xyl:ET495_09035 or pcag:NCTC12856_00332.
- dTDPglucose -> H2O + dTDP-4-oxo-6-deoxy-D-glucose in the cytosol. Dtdp-Glucose 4,6-Dehydratase (EC 4.2.1.46), encoded by pcag:NCTC12856_00738.
- dTDP-4-oxo-6-deoxy-D-glucose <-> dTDP-4-oxo-L-rhamnose in the cytosol. dTDP-4-dehydro-6-deoxy-D-glucose 3,5-epimerase (EC 5.1.3.13), encoded by pcag:NCTC12856_01800.
- NADPH + H+ + dTDP-4-oxo-L-rhamnose <-> dTDP-rhamnose + NADP in the cytosol. Dtdp-4-Dehydrorhamnose Reductase (EC 1.1.1.133), encoded by pcag:NCTC12856_00625.
- ATP + D-Glucose <-> ADP + H+ + D-glucose-6-phosphate in the cytosol. Hexokinase (EC 2.7.1.1, 2.7.1.2), encoded by pcag:NCTC12856_00164 or ocn:CUC15_11235 or myl:C3E77_01360.